Glycolysis/gluconeogenesis in Clostridium hathewayi DSM 13479
Subsystem of AGORA2 Clostridium hathewayi DSM 13479, a genome-scale metabolic model of Clostridium hathewayi DSM 13479, version 2.01. It holds 32 reactions and 57 genes.

1. 6-phospho-beta-glucosidase, EC 3.2.1.86
   Water + Salicin 6-phosphate => 2-(Hydroxymethyl)phenol + D-Glucose 6-phosphate  (cytosol)
   Genes: g.26553.CDS.306 or g.26553.CDS.484 or g.26553.CDS.3136

2. alpha-D-Glucose 6-phosphate ketol-isomerase, EC 5.3.1.9
   D-Glucose 6-phosphate <=> beta-D-glucose 6-phosphate  (cytosol)
   Genes: g.26553.CDS.1995 or g.26553.CDS.3871

3. beta-D-Glucose 6-phosphate ketol-isomerase, EC 5.3.1.9
   beta-D-glucose 6-phosphate <=> D-Fructose 6-phosphate  (cytosol)
   Genes: g.26553.CDS.1995 or g.26553.CDS.3871

4. Phosphofructokinase, EC 2.7.1.11
   ATP + D-Fructose 6-phosphate => ADP + D-Fructose 1,6-bisphosphate + proton  (cytosol)
   Genes: g.26553.CDS.4737 or g.26553.CDS.2831 or g.26553.CDS.2177 or g.26553.CDS.3586

5. Fructose-Bisphosphate Aldolase, EC 4.1.2.13
   D-Fructose 1,6-bisphosphate <=> Dihydroxyacetone phosphate + Glyceraldehyde 3-phosphate  (cytosol)
   Genes: g.26553.CDS.904 or g.26553.CDS.1743 or g.26553.CDS.3829 or g.26553.CDS.770 or g.26553.CDS.2049

6. Triose-Phosphate Isomerase, EC 5.3.1.1
   Dihydroxyacetone phosphate <=> Glyceraldehyde 3-phosphate  (cytosol)
   Genes: g.26553.CDS.3282 or g.26553.CDS.3507 or g.26553.CDS.2405

7. Glyceraldehyde-3-Phosphate Dehydrogenase, EC 1.2.1.12, 1.2.1.59
   Glyceraldehyde 3-phosphate + Nicotinamide adenine dinucleotide + hydrogenphosphate <=> 3-Phospho-D-glyceroyl phosphate + proton + Nicotinamide adenine dinucleotide - reduced  (cytosol)
   Genes: g.26553.CDS.2697

8. Acylphosphatase, EC 3.6.1.7
   3-Phospho-D-glyceroyl phosphate + Water => 3-Phospho-D-glycerate + proton + hydrogenphosphate  (cytosol)
   Genes: g.26553.CDS.4763

9. Phosphoglycerate Kinase, EC 2.7.2.3
   3-Phospho-D-glycerate + ATP <=> 3-Phospho-D-glyceroyl phosphate + ADP  (cytosol)
   Genes: g.26553.CDS.2871 or g.26553.CDS.3705

10. Diphosphoglyceromutase, EC 5.4.2.4
   3-Phospho-D-glyceroyl phosphate <=> 2,3-bisphosphonato-D-glycerate(5-) + proton  (cytosol)
   Genes: g.26553.CDS.5858 or g.26553.CDS.567

11. Phosphoglycerate Mutase, EC 5.4.2.1, 5.4.2.11, 5.4.2.12
   D-Glycerate 2-phosphate <=> 3-Phospho-D-glycerate  (cytosol)
   Genes: g.26553.CDS.2919 or g.26553.CDS.1185

12. Fructose-Bisphosphatase, EC 3.1.3.11
   D-Fructose 1,6-bisphosphate + Water => D-Fructose 6-phosphate + hydrogenphosphate  (cytosol)
   Genes: g.26553.CDS.595 or (g.26553.CDS.2979 or g.26553.CDS.5751 or g.26553.CDS.3529)

13. Glucose-6-Phosphate Isomerase, EC 5.3.1.9
   D-Glucose 6-phosphate <=> D-Fructose 6-phosphate  (cytosol)
   Genes: g.26553.CDS.3871 or g.26553.CDS.1995

14. phosphoglucomutase, EC 5.4.2.2
   beta D-Glucose 1-phosphate <=> beta-D-glucose 6-phosphate  (cytosol)
   Genes: g.26553.CDS.5179 or g.26553.CDS.5179

15. Phosphoglucomutase, EC 5.4.2.2, 5.4.2.5, 5.4.2.8
   D-Glucose 1-phosphate <=> D-Glucose 6-phosphate  (cytosol)
   Genes: g.26553.CDS.5858 or g.26553.CDS.5179

16. Salicin 6 phosphate glucohydrolase, EC 3.2.1.86
   Water + Salicin 6-phosphate => 2-(Hydroxymethyl)phenol + beta-D-glucose 6-phosphate  (cytosol)
   Genes: (g.26553.CDS.484 or g.26553.CDS.306 or g.26553.CDS.3136) or (g.26553.CDS.3136 or g.26553.CDS.306 or g.26553.CDS.484)

17. Arbutin 6-phosphate glucohydrolase, EC 3.2.1.86
   Arbutin 6-phosphate + Water => D-Glucose 6-phosphate + Hydroquinone  (cytosol)
   Genes: g.26553.CDS.3136 or g.26553.CDS.484 or g.26553.CDS.306

18. Arbutin 6-phosphate glucohydrolase, EC 3.2.1.86
   Arbutin 6-phosphate + Water => beta-D-glucose 6-phosphate + Hydroquinone  (cytosol)
   Genes: (g.26553.CDS.306 or g.26553.CDS.484 or g.26553.CDS.3136) or (g.26553.CDS.3136 or g.26553.CDS.306 or g.26553.CDS.484)

19. alcohol dehydrogenase (ethanol), EC 1.1.1.1, 1.1.1.71
   Ethanol + Nicotinamide adenine dinucleotide <=> Acetaldehyde + proton + Nicotinamide adenine dinucleotide - reduced  (cytosol)
   Genes: (g.26553.CDS.4806 or g.26553.CDS.1907 or g.26553.CDS.4394 or g.26553.CDS.4616 or g.26553.CDS.2998 or g.26553.CDS.3783 or g.26553.CDS.3423 or g.26553.CDS.1792) or (g.26553.CDS.2998 or g.26553.CDS.3423 or g.26553.CDS.3783 or g.26553.CDS.1792 or g.26553.CDS.4806 or g.26553.CDS.1907 or g.26553.CDS.4616 or g.26553.CDS.4394)

20. 6-phospho-beta-glucosidase, EC 3.2.1.86
   6-Phospho-beta-D-glucosyl-(1,4)-D-glucose + Water => D-Glucose 6-phosphate + D-glucose  (cytosol)
   Genes: (g.26553.CDS.306 or g.26553.CDS.484 or g.26553.CDS.3136) or (g.26553.CDS.3136 or g.26553.CDS.484 or g.26553.CDS.306)

21. aldose 1-epimerase (glucose), reversible, EC 5.1.3.3
   beta D-glucose <=> D-glucose  (cytosol)
   Genes: g.26553.CDS.4237 or g.26553.CDS.3125 or g.26553.CDS.6110 or g.26553.CDS.4861

22. Hexokinase (D-Glucose:ATP), EC 2.7.1.1, 2.7.1.2
   ATP + D-glucose => ADP + D-Glucose 6-phosphate + proton  (cytosol)
   Genes: g.26553.CDS.1614

23. Enolase, EC 4.2.1.11
   D-Glycerate 2-phosphate <=> Water + Phosphoenolpyruvate  (cytosol)
   Genes: g.26553.CDS.6046 or g.26553.CDS.3737

24. Pyruvate Kinase, EC 2.7.1.40
   ADP + proton + Phosphoenolpyruvate => ATP + Pyruvate  (cytosol)
   Genes: g.26553.CDS.820

25. L-Lactate Dehydrogenase, EC 1.1.1.27
   L-lactate + Nicotinamide adenine dinucleotide <=> proton + Nicotinamide adenine dinucleotide - reduced + Pyruvate  (cytosol)
   Genes: (g.26553.CDS.4388 or g.26553.CDS.1972) or (g.26553.CDS.4388 or g.26553.CDS.1972)

26. Pyruvate,phosphate dikinase., EC 2.7.9.1
   ATP + hydrogenphosphate + Pyruvate => AMP + proton + Phosphoenolpyruvate + Diphosphate  (cytosol)
   Genes: g.26553.CDS.3671

27. fructose-1-phosphate kinase, EC 2.7.1.56
   ATP + D-Fructose 1-phosphate => ADP + D-Fructose 1,6-bisphosphate + proton  (cytosol)
   Genes: (unknown gene and g.26553.CDS.3067) or g.26553.CDS.1584

28. glucose-1-phosphate adenylyltransferase, EC 2.7.7.27
   ATP + D-Glucose 1-phosphate + proton => ADP alpha-D-glucoside(2-) + Diphosphate  (cytosol)
   Genes: (g.26553.CDS.1048 or g.26553.CDS.1920) and unknown gene

29. ATPD-glucose 6-phosphotransferase, EC 2.7.1.1
   ATP + beta D-glucose => ADP + beta-D-glucose 6-phosphate + proton  (cytosol)
   Genes: g.26553.CDS.1614

30. pyruvate dehydrogenase (dihydrolipoamide dehydrogenase), EC 1.8.1.4
   dihydrolipoamide + Nicotinamide adenine dinucleotide => proton + lipoamide + Nicotinamide adenine dinucleotide - reduced  (cytosol)
   Genes: (g.26553.CDS.4733 or g.26553.CDS.4933) or g.26553.CDS.2735

31. Phosphoenolpyruvate Carboxykinase (GTP), EC 4.1.1.32
   GTP + Oxaloacetate => Carbon dioxide + GDP + Phosphoenolpyruvate  (cytosol)
   Genes: g.26553.CDS.5585

32. Phosphofructokinase, EC 2.7.1.11
   ATP + D-Tagatose 6-phosphate => ADP + proton + D-Tagatose 1,6-biphosphate  (cytosol)
   Genes: (unknown gene and g.26553.CDS.3067) or (g.26553.CDS.3586 or g.26553.CDS.2177 or g.26553.CDS.2831 or g.26553.CDS.4737) or g.26553.CDS.1584